One subsystem of Path2Models BMID000000142074, a genome-scale metabolic model of Chlamydophila psittaci (strain ATCC VR-125 / 6BC): 15 reactions and 23 genes.
The model assigns no subsystems; reactions are grouped by the KEGG pathway of their KEGG reaction, so a group may be only a fragment of its pathway. Arrows are two-way because the pipeline did not curate directions.

1. Succinate:CoA ligase (ADP-forming), EC 6.2.1.4, 6.2.1.5
   ADP + phosphate + succinyl-CoA(5-) ⇌ CoA + succinate(2-) + ATP  (intracellular)
   Genes: sucD [G5O_0824] or sucC [G5O_0825]
   KEGG R00405

2. Succinate:(acceptor) oxidoreductase, EC 1.3.5.1, 1.3.99.1
   H(+) + succinate(2-) + FAD ⇌ H(+) + FADH2 + fumarate(2-)  (intracellular)
   Genes: sdhB [G5O_1018] or sdhA [G5O_1019] or G5O_RS10005 [G5O_1020]
   KEGG R00408

3. (S)-malate hydro-lyase (fumarate-forming), EC 4.2.1.2
   H2O + fumarate(2-) ⇌ (S)-malate  (intracellular)
   Genes: fumC [G5O_0784] or MetaCyc_GC1A_209_MONOMER
   KEGG R01082

4. (S)-malate:NAD+ oxidoreductase, EC 1.1.1.299, 1.1.1.37, 1.1.1.38
   H(+) + NADH(2-) + oxaloacetate ⇌ NAD(+) + (S)-malate  (intracellular)
   Genes: G5O_RS08805 [G5O_0769]
   KEGG R00342

5. succinyl-CoA:malate CoA-transferase, EC 2.8.3.-
   succinyl-CoA(5-) + (S)-malate ⇌ (S)-malyl-CoA + succinate(2-)  (intracellular)
   Genes: sucD [G5O_0824] or sucC [G5O_0825]
   KEGG R00406

6. 5-methyltetrahydrofolate:NAD+ oxidoreductase, EC 1.5.1.20
   H(+) + NADH(2-) + (6R)-5,10-methylenetetrahydrofolate ⇌ 5-methyltetrahydrofolate(2-) + NAD(+)  (intracellular)
   KEGG R07168

7. Acetyl-CoA:carbon-dioxide ligase (ADP-forming), EC 6.4.1.2
   H(+) + malonyl-CoA(5-) + ADP + phosphate ⇌ acetyl-CoA(4-) + ATP + bicarbonate  (intracellular)
   Genes: accD [G5O_0377] or G5O_RS07060 [G5O_0408] or accB [G5O_0591] or accC [G5O_0592]
   KEGG R00742

8. pyruvate:ferredoxin 2-oxidoreductase (CoA-acetylating), EC 1.2.7.-, 1.2.7.1
   H(+) + CO(2) + reduced ferredoxin + acetyl-CoA(4-) ⇌ CoA + oxidized ferredoxin + pyruvate  (intracellular)
   Genes: G5O_RS07540 [G5O_0512] or G5O_RS07545 [G5O_0513] or pdhA [G5O_0514] or lpdA [G5O_0982]
   KEGG R01196

9. 2-oxoglutarate:ferredoxin oxidoreductase (decarboxylating), EC 1.2.7.3
   2 H(+) + CO(2) + 2 reduced ferredoxin + succinyl-CoA(5-) ⇌ CoA + 2 oxidized ferredoxin + 2-oxoglutarate  (intracellular)
   Genes: G5O_RS06280 [G5O_0248] or G5O_RS07260 [G5O_0450] or sucB [G5O_0451] or lpdA [G5O_0982]
   KEGG R01197

10. ATP:pyruvate,water phosphotransferase, EC 2.7.9.2
   H2O + pyruvate + ATP ⇌ 2 H(+) + AMP + phosphoenolpyruvate + phosphate  (intracellular)
   Genes: pyk [G5O_0710]
   KEGG R00199

11. phosphate:oxaloacetate carboxy-lyase (adding phosphate;phosphoenolpyruvate-forming), EC 4.1.1.31
   H(+) + oxaloacetate + phosphate ⇌ CO(2) + H2O + phosphoenolpyruvate  (intracellular)
   Genes: G5O_RS09725 [G5O_0963]
   KEGG R00345

12. 5,10-methylenetetrahydrofolate:NADP+ oxidoreductase, EC 1.5.1.5
   (6R)-5,10-methylenetetrahydrofolate + NADP(+) ⇌ (6R)-5,10-methenyltetrahydrofolate + NADPH  (intracellular)
   Genes: folD [G5O_0484] or MetaCyc_GC1A_898_MONOMER
   KEGG R01220

13. 5,10-Methenyltetrahydrofolate 5-hydrolase (decyclizing), EC 3.5.4.9, 6.3.4.3
   H2O + (6R)-5,10-methenyltetrahydrofolate ⇌ H(+) + 10-formyltetrahydrofolate(2-)  (intracellular)
   Genes: folD [G5O_0484]
   KEGG R01655

14. Formate:tetrahydrofolate ligase (ADP-forming), EC 3.5.4.9, 6.3.4.3
   ATP + formate + (6S)-5,6,7,8-tetrahydrofolate ⇌ 10-formyltetrahydrofolate(2-) + ADP + phosphate  (intracellular)
   KEGG R00943

15. citrate hydro-lyase (cis-aconitate-forming), EC 4.2.1.3, 4.2.1.4
   H2O + cis-aconitate(3-) ⇌ citrate  (intracellular)
   KEGG R01325

Genes: sucD, sucC, fumC, MetaCyc_GC1A_209_MONOMER, G5O_RS08805, accD, G5O_RS07060, accB, accC, sdhB, sdhA, G5O_RS10005, folD, MetaCyc_GC1A_898_MONOMER, G5O_RS07540, G5O_RS07545, pdhA, lpdA, G5O_RS09725, pyk, G5O_RS06280, G5O_RS07260, sucB

Subsystem: Carbon fixation pathways in prokaryotes